One subsystem of Path2Models BMID000000141158, a genome-scale metabolic model of Lactobacillus gasseri (strain ATCC 33323 / DSM 20243): 7 reactions and 2 genes.
The model assigns no subsystems; reactions are grouped by the KEGG pathway of their KEGG reaction, so a group may be only a fragment of its pathway. Arrows are two-way because the pipeline did not curate directions.

1. R06859, EC 2.1.1.163
   H(+) + Phylloquinone + S-adenosyl-L-homocysteine <-> S-adenosyl-L-methionine + demethylphylloquinone  (intracellular)
   Genes: ubiE [LGAS_0051]

2. R06858, EC 2.5.1.-
   1,4-dihydroxy-2-naphthoate + Phytyl diphosphate <-> diphosphate(3-) + CO(2) + demethylphylloquinone  (intracellular)
   Genes: LGAS_RS09075 [LGAS_1845]

3. all-trans-polyprenyl diphosphate:1,4-dihydroxy-2-naphthoate polyprenyltransferase, EC 2.5.1.74
   1,4-dihydroxy-2-naphthoate + all-trans-Octaprenyl diphosphate <-> diphosphate(3-) + CO(2) + 2-Demethylmenaquinone  (intracellular)
   Genes: LGAS_RS09075 [LGAS_1845]

4. S-adenosyl-L-methione:demethylmenaquinone methyltransferase, EC 2.1.1.163
   H(+) + S-adenosyl-L-homocysteine + Menaquinone <-> S-adenosyl-L-methionine + 2-Demethylmenaquinone  (intracellular)
   Genes: ubiE [LGAS_0051]

5. R08774, EC 2.1.1.201
   S-adenosyl-L-homocysteine + 2-Polyprenyl-3-methyl-6-methoxy-1,4-benzoquinone <-> S-adenosyl-L-methionine + 2-Polyprenyl-6-methoxy-1,4-benzoquinone  (intracellular)
   Genes: ubiE [LGAS_0051]

6. methyltransferase, EC 2.1.1.163, 2.1.1.201
   H(+) + S-adenosyl-L-homocysteine + 2-Octaprenyl-3-methyl-6-methoxy-1,4-benzoquinone <-> S-adenosyl-L-methionine + 6-methoxy-2-octaprenyl-1,4-benzoquinone  (intracellular)
   Genes: ubiE [LGAS_0051]

7. L-tyrosine:2-oxoglutarate aminotransferase, EC 2.6.1.1, 2.6.1.5, 2.6.1.57, 2.6.1.9
   2-oxoglutarate + L-tyrosine zwitterion <-> 3-(4-hydroxyphenyl)pyruvate + L-glutamate  (intracellular)

Subsystem: Ubiquinone and other terpenoid-quinone biosynthesis